Vitamin B12 metabolism in Enterococcus faecalis RMC1
Subsystem of AGORA2 Enterococcus faecalis RMC1, a genome-scale metabolic model of Enterococcus faecalis RMC1, version 2.01. It holds 11 reactions and 1 gene.

1. Cobinamide adenyltransferase (CBIAT), EC 2.5.1.17
   ATP + Cobinamide + H+ ⇌ Adenosyl cobinamide + triphosphate(5-)  (cytosol)

2. Adenosyl cobinamide kinase (ADOCBIK), EC 2.7.1.156
   Adenosyl cobinamide + ATP → Adenosyl cobinamide phosphate + ADP + H+  (cytosol)

3. Adenosyl cobinamide phosphate guanyltransferase (ACBIPGT), EC 2.7.1.156
   Adenosyl cobinamide phosphate + GTP + H+ → Adenosine-GDP-cobinamide + Diphosphate  (cytosol)

4. Adenosylcobalamin 5-phosphate synthase (ADOCBLS), EC 3.1.3.73
   Adenosine-GDP-cobinamide + N1-(alpha-D-ribosyl)-5,6-dimethylbenzimidazole → Adenosylcobalamin + GMP + H+  (cytosol)

5. Oxygen Independent coproporphyrinogen-III oxidase (CPPPGO2), EC 1.3.99.22
   2 S-Adenosyl-L-methionine + Coproporphyrinogen III → 2 CO2 + 2 5-Deoxyadenosine + 2 L-methionine + Protoporphyrinogen IX  (cytosol)

6. protoporphyrinogen oxidase (anaerobic) (PPPGO3), EC 1.3.3.4
   3 Fumarate + Protoporphyrinogen IX → Protoporphyrin + 3 Succinate  (cytosol)

7. cob(I)yrinic acid a,c-diamide adenosyltransferase (CYRDAAT), EC 2.5.1.17
   ATP + Cob(I)yrinate a,c diamide + H+ → Adenosyl cobyrinate diamide + triphosphate(5-)  (cytosol)
   Genes: 1169299.3.1665_31.peg

8. alpha-ribazole 5-phosphate phosphatase (RZ5PP), EC 3.1.3.-
   N1-(5-Phospho-alpha-D-ribosyl)-5,6-dimethylbenzimidazole + H2O → phosphate + N1-(alpha-D-ribosyl)-5,6-dimethylbenzimidazole  (cytosol)

9. uroporphyrinogen methyltransferase (UPP3MT), EC 2.1.1.107
   2 S-Adenosyl-L-methionine + Uroporphyrinogen III → 2 S-Adenosyl-L-homocysteine + dihydrosirohydrochlorin + H+  (cytosol)

10. sirohydrochlorin dehydrogenase (NAD) (SHCHD2), EC 1.3.1.76, 2.1.1.107
   dihydrosirohydrochlorin + NAD+ → H+ + NADH + sirohydrochlorin  (cytosol)

11. sirohydrochlorin ferrochelatase (SHCHF), EC 2.1.1.107, 1.3.1.76, 4.99.1.4
   Fe2+ + sirohydrochlorin → 3 H+ + Siroheme  (cytosol)